gluconeogenesis I in Lactiplantibacillus plantarum WCFS1
Subsystem of LPL_RA10 (Devlin-Moyer/macaw), a genome-scale metabolic model of Lactiplantibacillus plantarum WCFS1. It holds 8 reactions and 9 genes.

- ATP + 3-phospho-D-glycerate <=> ADP + 3-phospho-D-glyceroyl-phosphate in the system. phosphoglycerate kinase;3-phosphoglycerate kinase (EC 2.7.2.3), encoded by lp_0790.
- D-glyceraldehyde 3-phosphate + NAD+ + phosphate <=> 3-phospho-D-glyceroyl-phosphate + NADH + H+ in the system. glyceraldehyde-3-phosphate dehydrogenase;glyceraldehyde 3-phosphate dehydrogenase;NAD+-dependent glyceraldehyde-3-phosphate dehydrogenase;NAD-dependent glyceraldehyde-3-phosphate dehydrogenase (EC 1.2.1.12), encoded by lp_0789.
- (S)-malate + NADP+ => CO2 + NADPH + pyruvate in the system. malate dehydrogenase (oxaloacetate-decarboxylating) (NADP+) (EC 1.1.1.40), encoded by lp_1105.
- ATP + pyruvate + H2O => AMP + phosphoenolpyruvate + 2 H+ + phosphate in the system. pyruvate, water dikinase;phosphoenolpyruvate synthetase (EC 2.7.9.2), encoded by lp_1912.
- 2-phospho-D-glycerate <=> phosphoenolpyruvate + H2O in the system. enolase;phosphoglycerate enolase;phosphopyruvate hydratase (EC 4.2.1.11), encoded by lp_0792 or lp_1920.
- fructose 1,6-bisphosphate <=> glycerone phosphate + D-glyceraldehyde 3-phosphate in the system. D-fructose-1,6-bisphosphate D-glyceraldehyde-3-phosphate-lyase (glycerone-phosphate-forming);fructose-bisphosphate aldolase;fructose bisphosphate aldolase;fructose-1,6-bisphosphate aldolase;fructose-1,6-biphosphate aldolase;fructose-1,6-phosphate aldolase (EC 4.1.2.13), encoded by lp_0330.
- D-glyceraldehyde 3-phosphate <=> glycerone phosphate in the system. triosephosphate isomerase;triose-phosphate isomerase;D-glyceraldehyde-3-phosphate aldose-ketose-isomerase;triose phosphate isomerase (EC 5.3.1.1), encoded by lp_0791.
- D-glucose-6-phosphate <=> beta-D-fructofuranose 6-phosphate in the system. phosphoglucose isomerase;glucose-6-phosphate isomerase;Glucose-6-phosphate isomerase;glucose 6-phosphate isomerase;phosphohexose isomerase (EC 5.3.1.9), encoded by lp_2502.